A KEGG organism pathway
Organism: Cupriavidus sp. DF5525 (Prokaryotes > Bacteria > Betaproteobacteria > Cupriavidus)
The steps and any description are KEGG's general ones. This genome's genes are matched to them by orthology.
Only part of this genome's gene assignments is listed here.

Reactions:
  L-Glutamate <=> D-Glutamate (R00260, EC 5.1.1.3). Catalysed by glutamate racemase: murI (ABNX08_015010).
  LL-2,6-Diaminoheptanedioate <=> meso-2,6-Diaminoheptanedioate (R02735, EC 5.1.1.7). Catalysed by diaminopimelate epimerase: dapF (ABNX08_000915).

This pathway is D-Amino acid metabolism - Cupriavidus sp. DF5525.
KEGG pathway cupd00470
Class: Metabolism > Metabolism of other amino acids
